One subsystem of Gut microbiome atlas model msp_1365, a genome-scale metabolic model of Megasphaera sp. UBA1696 (metagenomic species pangenome msp_1365): 6 reactions.
The model file names no subsystems; reactions are grouped by the subsystem or pathway that their identifiers have in BiGG, VMH, KEGG or MetaCyc, so a group may be only a fragment of its pathway.

1. ATP:D-glucose 6-phosphotransferase, EC 2.7.1.1, 2.7.1.2
   ATP + D-Glucose -> ADP + D-glucose-6-phosphate  (cytosol)

2. 1D-myo-Inositol 3-phosphate phosphahydrolase, EC 3.1.3.25
   H2O + Inositol 3-phosphate -> Phosphate + H+ + L-Inositol  (cytosol)

3. dTTP:alpha-D-glucose-1-phosphate thymidylyltransferase, EC 2.7.7.24, 2.7.7.33
   Glucose-1-phosphate + TTP <-> PPi + dTDPglucose  (cytosol)

4. dTDPglucose 4,6-hydro-lyase, EC 4.2.1.46
   dTDPglucose -> H2O + dTDP-4-oxo-6-deoxy-D-glucose  (cytosol)

5. dTDP-4-dehydro-6-deoxy-D-glucose 3,5-epimerase, EC 5.1.3.13
   dTDP-4-oxo-6-deoxy-D-glucose <-> dTDP-4-oxo-L-rhamnose  (cytosol)

6. dTDP-6-deoxy-L-mannose:NADP+ 4-oxidoreductase, EC 1.1.1.133
   NADPH + H+ + dTDP-4-oxo-L-rhamnose -> NADP + dTDP-rhamnose  (cytosol)

Subsystem: Streptomycin biosynthesis